One subsystem of Agrobacterium_tumefaciens_str._C58_SEED_model (yw595/SEED), a genome-scale metabolic model of Agrobacterium fabrum str. C58: 40 reactions and 20 genes.

reaction | equation | compartment | EC | gene rule | PMID
(3R)-3-Hydroxybutanoyl-[acyl-carrier-protein] hydro-lyase | (R)-3-Hydroxydecanoyl-[acyl-carrier protein] <=> H2O + (2E)-Decenoyl-[acp] | cytosol | 2.3.1.85 | (peg.1724) or (peg.918) | -
Decanoyl-[acyl-carrier protein]:malonyl-CoA | NADPH + H+ + (2E)-Decenoyl-[acp] => NADP + Decanoyl-ACP | cytosol | 1.3.1.10 | (peg.4670) or (peg.4956) or (peg.5178) | -
Decanoyl-[acyl-carrier protein]:malonyl-[acyl-carrier-protein] | H+ + Decanoyl-ACP + Malonyl-acyl-carrierprotein- => CO2 + 3-oxododecanoyl-acp + ACP | cytosol | 2.3.1.41 | (peg.2333 and peg.2478) or (peg.2478 and peg.2645) or (peg.917) | -
(3R)-3-Hydroxydodecanoyl-[acyl-carrier-protein]:NADP+ oxidoreductase | NADP + D-3-Hydroxydodecanoyl-[acp] <=> NADPH + H+ + 3-oxododecanoyl-acp | cytosol | 1.1.1.100 | (peg.2331) or (peg.3981) or (peg.4754) | -
acetyl-CoA:[acyl-carrier-protein] S-acetyltransferase | Acetyl-CoA + ACP <=> CoA + Acetyl-ACP | cytosol | 2.3.1.180 | (peg.2333 and peg.2478) or (peg.2478 and peg.2645) | -
Acyl-[acyl-carrier-protein]:malonyl-[acyl-carrier-protein] | H+ + Malonyl-acyl-carrierprotein- + Acetyl-ACP => CO2 + Acetoacetyl-ACP + ACP | cytosol | 2.3.1.41 | (peg.2333 and peg.2478) or (peg.2478 and peg.2645) or (peg.917) | -
(3R)-3-Hydroxybutanoyl-[acyl-carrier protein]:NADP+ oxidoreductase | NADP + (R)-3-Hydroxybutanoyl-[acyl-carrier protein] <=> NADPH + H+ + Acetoacetyl-ACP | cytosol | 1.1.1.100 | (peg.2331) or (peg.3981) or (peg.4754) | -
CoA:apo-[acyl-carrier-protein] pantetheinephosphotransferase | CoA + apo-ACP <=> Adenosine 3-5-bisphosphate + ACP | cytosol | 2.7.8.-, 2.7.8.7 | peg.2133 | -
malonyl-ACP:[acyl-carrier-protein] transferase | Malonyl-CoA + ACP <=> CoA + Malonyl-acyl-carrierprotein- | cytosol | 2.3.1.39 | peg.2194 | -
butyryl-[acyl-carrier protein]:malonyl-[acyl-carrier-protein] | H+ + Butyryl-ACP + Malonyl-acyl-carrierprotein- => CO2 + 3-Oxohexanoyl-[acp] + ACP | cytosol | 2.3.1.41 | (peg.2333 and peg.2478) or (peg.2478 and peg.2645) or (peg.917) | -
(3R)-3-Hydroxyhexanoyl-[acyl-carrier-protein]:NADP+ oxidoreductase | NADP + D-3-Hydroxyhexanoyl-[acp] <=> NADPH + H+ + 3-Oxohexanoyl-[acp] | cytosol | 1.1.1.100 | (peg.2331) or (peg.3981) or (peg.4754) | -
Tetradecanoyl-[acyl-carrier protein]:malonyl-[acyl-carrier-protein] | H+ + Myristoyl-ACP + Malonyl-acyl-carrierprotein- => CO2 + 3-oxohexadecanoyl-acp + ACP | cytosol | 2.3.1.41 | (peg.2333 and peg.2478) or (peg.2478 and peg.2645) or (peg.917) | -
(3R)-3-Hydroxypalmitoyl-[acyl-carrier-protein]:NADP+ oxidoreductase | NADP + R-3-hydroxypalmitoyl-acyl-carrierprotein- <=> NADPH + H+ + 3-oxohexadecanoyl-acp | cytosol | 1.1.1.100 | (peg.2331) or (peg.3981) or (peg.4754) | -
hexanoyl-[acyl-carrier protein]:malonyl-[acyl-carrier-protein] | H+ + Hexanoyl-ACP + Malonyl-acyl-carrierprotein- => CO2 + 3-oxooctanoyl-acp + ACP | cytosol | 2.3.1.41 | (peg.2333 and peg.2478) or (peg.2478 and peg.2645) or (peg.917) | -
(3R)-3-Hydroxyoctanoyl-[acyl-carrier-protein]:NADP+ oxidoreductase | NADP + (R)-3-Hydroxyoctanoyl-[acyl-carrier protein] <=> NADPH + H+ + 3-oxooctanoyl-acp | cytosol | 1.1.1.100 | (peg.2331) or (peg.3981) or (peg.4754) | -
dodecanoyl-[acyl-carrier-protein]:malonyl-[acyl-carrier-protein] | H+ + Dodecanoyl-ACP + Malonyl-acyl-carrierprotein- => CO2 + 3-oxotetradecanoyl-acp + ACP | cytosol | 2.3.1.41 | (peg.2333 and peg.2478) or (peg.2478 and peg.2645) or (peg.917) | -
(3R)-3-Hydroxytetradecanoyl-[acyl-carrier-protein]:NADP+ | NADP + HMA <=> NADPH + H+ + 3-oxotetradecanoyl-acp | cytosol | 1.1.1.100 | (peg.2331) or (peg.3981) or (peg.4754) | -
Octanoyl-[acyl-carrier protein]:malonyl-[acyl-carrier-protein] | H+ + Octanoyl-ACP + Malonyl-acyl-carrierprotein- => CO2 + 3-oxodecanoyl-acp + ACP | cytosol | 2.3.1.41 | (peg.2333 and peg.2478) or (peg.2478 and peg.2645) or (peg.917) | -
(3R)-3-Hydroxydecanoyl-[acyl-carrier-protein]:NADP+ oxidoreductase | NADP + (R)-3-Hydroxydecanoyl-[acyl-carrier protein] <=> NADPH + H+ + 3-oxodecanoyl-acp | cytosol | 1.1.1.100 | (peg.2331) or (peg.3981) or (peg.4754) | -
Decanoyl-[acyl-carrier protein]:malonyl-CoA | NADH + H+ + (2E)-Decenoyl-[acp] => NAD + Decanoyl-ACP | cytosol | 1.3.1.9 | (peg.1118) or (peg.916) | -
(3R)-3-Hydroxybutanoyl-[acyl-carrier-protein] hydro-lyase | D-3-Hydroxyhexanoyl-[acp] <=> H2O + (2E)-Hexenoyl-[acp] | cytosol | 2.3.1.85 | (peg.1724) or (peg.918) | -
Hexanoyl-[acyl-carrier protein]:oxoacyl- and enoyl-reducing and | NADPH + H+ + (2E)-Hexenoyl-[acp] => NADP + Hexanoyl-ACP | cytosol | 1.3.1.10 | (peg.4670) or (peg.4956) or (peg.5178) | -
Hexanoyl-[acyl-carrier protein]:malonyl-CoA | NADH + H+ + (2E)-Hexenoyl-[acp] => NAD + Hexanoyl-ACP | cytosol | 1.3.1.9 | (peg.1118) or (peg.916) | -
(3R)-3-Hydroxypalmitoyl-[acyl-carrier-protein] hydro-lyase | HMA <=> H2O + (2E)-Tetradecenoyl-[acp] | cytosol | 2.3.1.85 | (peg.1724) or (peg.918) | -
Tetradecanoyl-[acyl-carrier protein]:malonyl-CoA | NADH + H+ + (2E)-Tetradecenoyl-[acp] => NAD + Myristoyl-ACP | cytosol | 1.3.1.9 | (peg.1118) or (peg.916) | -
Tetradecanoyl-[acyl-carrier protein]:malonyl-CoA | NADPH + H+ + (2E)-Tetradecenoyl-[acp] => NADP + Myristoyl-ACP | cytosol | 1.3.1.10 | (peg.4670) or (peg.4956) or (peg.5178) | -
(3R)-3-Hydroxybutanoyl-[acyl-carrier-protein] hydro-lyase | (R)-3-Hydroxyoctanoyl-[acyl-carrier protein] <=> H2O + (2E)-Octenoyl-[acp] | cytosol | 2.3.1.85 | (peg.1724) or (peg.918) | -
Octanoyl-[acyl-carrier protein]:malonyl-CoA | NADPH + H+ + (2E)-Octenoyl-[acp] => NADP + Octanoyl-ACP | cytosol | 1.3.1.10 | (peg.4670) or (peg.4956) or (peg.5178) | -
Octanoyl-[acyl-carrier protein]:malonyl-CoA | NADH + H+ + (2E)-Octenoyl-[acp] => NAD + Octanoyl-ACP | cytosol | 1.3.1.9 | (peg.1118) or (peg.916) | -
(3R)-3-Hydroxypalmitoyl-[acyl-carrier-protein] hydro-lyase | R-3-hydroxypalmitoyl-acyl-carrierprotein- <=> H2O + (2E)-Hexadecenoyl-[acp] | cytosol | 2.3.1.85 | (peg.1724) or (peg.918) | -
Hexadecanoyl-[acyl-carrier protein]:malonyl-CoA | NADH + H+ + (2E)-Hexadecenoyl-[acp] => NAD + hexadecanoyl-acp | cytosol | 1.3.1.9 | (peg.1118) or (peg.916) | -
Hexadecanoyl-[acyl-carrier protein:malonyl-CoA | NADPH + H+ + (2E)-Hexadecenoyl-[acp] => NADP + hexadecanoyl-acp | cytosol | 1.3.1.10 | (peg.4670) or (peg.4956) or (peg.5178) | -
(3R)-3-Hydroxybutanoyl-[acyl-carrier-protein] hydro-lyase | (R)-3-Hydroxybutanoyl-[acyl-carrier protein] <=> H2O + But-2-enoyl-[acyl-carrier protein] | cytosol | 4.2.1.58 | (peg.1724) or (peg.918) | -
Butyryl-[acyl-carrier protein]:malonyl-CoA | NADH + H+ + But-2-enoyl-[acyl-carrier protein] => NAD + Butyryl-ACP | cytosol | 1.3.1.9 | (peg.1118) or (peg.916) | -
Butyryl-[acyl-carrier protein]:malonyl-CoA | NADPH + H+ + But-2-enoyl-[acyl-carrier protein] => NADP + Butyryl-ACP | cytosol | 1.3.1.10 | (peg.4670) or (peg.4956) or (peg.5178) | -
(3R)-3-Hydroxybutanoyl-[acyl-carrier-protein] hydro-lyase | D-3-Hydroxydodecanoyl-[acp] <=> H2O + (2E)-Dodecenoyl-[acp] | cytosol | 2.3.1.85 | (peg.1724) or (peg.918) | -
Dodecanoyl-[acyl-carrier protein]:malonyl-CoA | NADH + H+ + (2E)-Dodecenoyl-[acp] => NAD + Dodecanoyl-ACP | cytosol | 1.3.1.9 | (peg.1118) or (peg.916) | -
Dodecanoyl-[acyl-carrier protein]: malonyl-CoA | NADPH + H+ + (2E)-Dodecenoyl-[acp] => NADP + Dodecanoyl-ACP | cytosol | 1.3.1.10 | (peg.4670) or (peg.4956) or (peg.5178) | -
Acetyl-CoA:carbon-dioxide ligase (ADP-forming) | Acetyl-CoA + Carboxybiotin-carboxyl-carrier protein <=> Malonyl-CoA + Holo-[carboxylase] | cytosol | 6.4.1.2 | peg.4202 and peg.620 | -
biotin-carboxyl-carrier-protein:carbon-dioxide ligase (ADP-forming) | ATP + H2CO3 + Holo-[carboxylase] <=> ADP + Phosphate + H+ + Carboxybiotin-carboxyl-carrier protein | cytosol | 6.3.4.14 | peg.1664 and peg.569 | -

Subsystem: Fatty Acid Biosynthesis FASII